1095771.0 (lanl/friendlyNets): Carbon fixation in photosynthetic organisms
Organism: Ruminococcus sp. JC304
3 reactions and 3 genes.
The model file names no subsystems; reactions are grouped by the subsystem or pathway that their identifiers have in BiGG, VMH, KEGG or MetaCyc, so a group may be only a fragment of its pathway.

1. Sedoheptulose 1,7-bisphosphate D-glyceraldehyde-3-phosphate-lyase, EC 4.1.2.-, 4.1.2.13
   Sedoheptulose 1,7-bisphosphate ⇌ D-Erythrose4-phosphate + Glycerone-phosphate  (cytosol)
   Genes: MCR5730358.1

2. D-Fructose 6-phosphate:D-glyceraldehyde-3-phosphate glycolaldehyde transferase, EC 2.2.1.1
   D-fructose-6-phosphate + Glyceraldehyde3-phosphate ⇌ D-Xylulose5-phosphate + D-Erythrose4-phosphate  (cytosol)
   Genes: MCR5729277.1 or MCR5729276.1

3. D-fructose-6-phosphate D-erythrose-4-phosphate-lyase (adding phosphate, acetyl-phosphate-forming), EC 4.1.2.22
   6-O-phosphonato-beta-D-fructofuranose + Phosphate → H2O + Acetylphosphate + D-Erythrose4-phosphate  (cytosol)